Lysine degradation in [Clostridium] sp. CAG:448 (metagenomic species pangenome msp_0540)
Subsystem of Gut microbiome atlas model msp_0540, a genome-scale metabolic model of [Clostridium] sp. CAG:448 (metagenomic species pangenome msp_0540). It holds 3 reactions.
The model file names no subsystems; reactions are grouped by the subsystem or pathway that their identifiers have in BiGG, VMH, KEGG or MetaCyc, so a group may be only a fragment of its pathway.

- L-Lysine + H+ => CO2 + Cadaverine in the cytosol. L-Lysine carboxy-lyase (EC 4.1.1.18), no gene assigned.
- Glycine + 4-Trimethylammoniobutanal <=> 3-Hydroxy-N6,N6,N6-trimethyl-L-lysine in the cytosol. 5,10-Methylenetetrahydrofolate:glycine hydroxymethyltransferase (EC 2.1.2.1, 4.1.2.-), no gene assigned.
- D-Lysine + 2-Oxo acid <=> H+ + 2-Oxo-6-aminocaproate + D-Amino acid in the cytosol. D-Lysine:2-oxocarboxylate aminotransferase (EC 2.6.1.21), no gene assigned.